Organism: Mus musculus
Category: Metabolic

## Steps
1. NADH + Dihydroxyacetone phosphate + Hydrogen Ion => NAD + Glycerol 3-phosphate; catalyst: Glycerol-3-phosphate dehydrogenase [NAD(+)], cytoplasmic (Gpd1)
2. Arachidonyl-CoA + Glycerol 3-phosphate => Coenzyme A + LPA(20:4(5Z,8Z,11Z,14Z)/0:0); catalyst: Glycerol-3-phosphate acyltransferase 1, mitochondrial (Gpam)
3. Transport: LPA(20:4(5Z,8Z,11Z,14Z)/0:0) [Mitochondrial Outer Membrane] => LPA(20:4(5Z,8Z,11Z,14Z)/0:0) [Endoplasmic Reticulum Membrane]
4. LPA(20:4(5Z,8Z,11Z,14Z)/0:0) + Arachidonyl-CoA => Coenzyme A + PA(20:4(5Z,8Z,11Z,14Z)/20:4(5Z,8Z,11Z,14Z)); catalyst: 1-acyl-sn-glycerol-3-phosphate acyltransferase beta (Agpat2)
5. Water + PA(20:4(5Z,8Z,11Z,14Z)/20:4(5Z,8Z,11Z,14Z)) => Phosphate + DG(20:4(5Z,8Z,11Z,14Z)/20:4(5Z,8Z,11Z,14Z)/0:0); catalyst: Phosphatidate phosphatase LPIN1 (Lpin1)
6. Docosahexaenoyl-CoA + DG(20:4(5Z,8Z,11Z,14Z)/20:4(5Z,8Z,11Z,14Z)/0:0) => Coenzyme A + TG(20:4(5Z,8Z,11Z,14Z)/20:4(5Z,8Z,11Z,14Z)/22:6(4Z,7Z,10Z,13Z,16Z,19Z))[iso3]; catalyst: Diacylglycerol O-acyltransferase 1 (Dgat1)

## Linked pathways
Glycolysis via Dihydroxyacetone phosphate

## Proteins
Diacylglycerol O-acyltransferase 1 (Dgat1, Q9Z2A7); Glycerol-3-phosphate acyltransferase 1, mitochondrial (Gpam, Q61586); Phosphatidate phosphatase LPIN1 (Lpin1, Q91ZP3); 1-acyl-sn-glycerol-3-phosphate acyltransferase beta (Agpat2, Q8K3K7); Glycerol-3-phosphate dehydrogenase [NAD(+)], cytoplasmic (Gpd1, P13707)

## Metabolites
Arachidonyl-CoA; Coenzyme A; DG(20:4(5Z,8Z,11Z,14Z)/20:4(5Z,8Z,11Z,14Z)/0:0); Dihydroxyacetone phosphate; Docosahexaenoyl-CoA; Glycerol 3-phosphate; Hydrogen Ion; LPA(20:4(5Z,8Z,11Z,14Z)/0:0); NAD; NADH; PA(20:4(5Z,8Z,11Z,14Z)/20:4(5Z,8Z,11Z,14Z)); Phosphate; TG(20:4(5Z,8Z,11Z,14Z)/20:4(5Z,8Z,11Z,14Z)/22:6(4Z,7Z,10Z,13Z,16Z,19Z))[iso3]; Water

## Summary
A triglyceride (TG, triacylglycerol, TAG, or triacylglyceride) is an ester derived from glycerol and three fatty acids. Triglycerides are the main constituents of body fat in humans and other animals, as well as vegetable fat. They are also present in the blood to enable the bidirectional transference of adipose fat and blood glucose from the liver, and are a major component of human skin oils (Wikipedia). De novo biosynthesis of triglycerides is also known as the phosphatidic acid pathway, and it is mainly associated with the liver and adipose tissue. All membrane-localized enzymes are coloured dark green in the image. First, dihydroxyacetone phosphate (or glycerone phosphate) from glycolysis is used by the cytosolic enzyme glycerol-3-phosphate dehydrogenase [NAD(+)] to synthesize sn-glycerol 3-phosphate. Second, the mitochondrial outer membrane enzyme glycerol-3-phosphate acyltransferase esterifies an acyl-group to the sn-1 position of sn-glycerol 3-phosphate to form 1-acyl-sn-glycerol 3-phosphate (lysophosphatidic acid or LPA). The next three steps are localized to the endoplasmic reticulum membrane. The enzyme 1-acyl-sn-glycerol-3-phosphate acyltransferase converts LPA into phosphatidic acid (1,2-diacyl-sn-glycerol 3-phosphate) by esterifying an acyl-group to the sn-2 position of the glycerol backbone. Next, magnesium-dependent phosphatidate phosphatase catalyzes the conversion of phosphatidic acid into diacylglycerol. Last, the enzyme diacylglycerol O-acyltransferase synthesizes triacylglycerol from diacylglycerol and a fatty acyl-CoA.

Pathway: De Novo Triacylglycerol Biosynthesis TG(20:4(5Z,8Z,11Z,14Z)/20:4(5Z,8Z,11Z,14Z)/22:6(4Z,7Z,10Z,13Z,16Z,19Z)) (SMP0068049, PW069059)